One subsystem of 1241616.6 (emmamglass/PATHGENN), a genome-scale metabolic model of Staphylococcus aureus subsp. aureus DSM 20231: 3 reactions and 1 gene.
The model file names no subsystems; reactions are grouped by the subsystem or pathway that their identifiers have in BiGG, VMH, KEGG or MetaCyc, so a group may be only a fragment of its pathway.
Gene identifiers with a prefix, such as sao:SAOUHSC_00195, appear to be sequence matches in KEGG and can belong to other species.

reaction | equation | compartment | EC | gene rule | PMID
rxn07689 | (+)-7-Isojasmonic acid CoA + Acetyl-CoA ⇌ 3-Oxo-OPC4-CoA + CoA | cytosol | 2.3.1.16 | sao:SAOUHSC_00195 | -
rxn07681 | OPC6-CoA + Acetyl-CoA ⇌ 3-Oxo-OPC8-CoA + CoA | cytosol | 2.3.1.16 | sao:SAOUHSC_00195 | -
rxn07685 | OPC4-CoA + Acetyl-CoA ⇌ 3-Oxo-OPC6-CoA + CoA | cytosol | 2.3.1.16 | sao:SAOUHSC_00195 | -

Subsystem: alpha-Linolenic acid metabolism